One subsystem of Lactobacillus rhamnosus strain Lr053 (Tjmoutinho/Lactobacillus), a genome-scale metabolic model of Lacticaseibacillus rhamnosus: 8 reactions and 10 genes.
The model file names no subsystems; reactions are grouped by the subsystem or pathway that their identifiers have in BiGG, VMH, KEGG or MetaCyc, so a group may be only a fragment of its pathway.

1. (R)-Glycerate:NAD+ oxidoreductase, EC 1.1.1.60
   NAD + Glycerate <-> NADH + H+ + Tartronate semialdehyde  (cytosol)
   Genes: 47715__SBML_DOT`SBML_DOT__peg_._768 or 47715__SBML_DOT`SBML_DOT__peg_._768

2. (R)-Glycerate:NADP+ oxidoreductase, EC 1.1.1.60
   NADP + Glycerate <-> NADPH + H+ + Tartronate semialdehyde  (cytosol)
   Genes: 47715__SBML_DOT`SBML_DOT__peg_._768 or 47715__SBML_DOT`SBML_DOT__peg_._768

3. glycine synthase, EC 1.4.4.2, 1.8.1.4, 2.1.2.10
   NAD + Glycine + Tetrahydrofolate <-> NADH + CO2 + NH3 + 5-10-Methylenetetrahydrofolate  (cytosol)
   Genes: 47715__SBML_DOT`SBML_DOT__peg_._1124

4. 4-hydroxy-2-oxoglutarate glyoxylate-lyase (pyruvate-forming), EC 4.1.3.16, 4.1.3.42
   4-Hydroxy-2-oxoglutarate <-> Pyruvate + Glyoxalate  (cytosol)
   Genes: ((47715__SBML_DOT`SBML_DOT__peg_._152 or 47715__SBML_DOT`SBML_DOT__peg_._153 or 47715__SBML_DOT`SBML_DOT__peg_._2476 or 47715__SBML_DOT`SBML_DOT__peg_._334) and (47715__SBML_DOT`SBML_DOT__peg_._152 or 47715__SBML_DOT`SBML_DOT__peg_._2476)) or (47715__SBML_DOT`SBML_DOT__peg_._152 or 47715__SBML_DOT`SBML_DOT__peg_._2476)

5. Glycolate:NADP+ oxidoreductase, EC 1.1.1.26, 1.1.1.79
   NADP + Glycolate <-> NADPH + Glyoxalate + H+  (cytosol)
   Genes: 47715__SBML_DOT`SBML_DOT__peg_._233 and 47715__SBML_DOT`SBML_DOT__peg_._233

6. Glycolate:NAD+ oxidoreductase, EC 1.1.1.26, 1.1.1.29, 1.1.99.14
   NAD + Glycolate <-> NADH + Glyoxalate + H+  (cytosol)
   Genes: (47715__SBML_DOT`SBML_DOT__peg_._233 and 47715__SBML_DOT`SBML_DOT__peg_._233) or 47715__SBML_DOT`SBML_DOT__peg_._233

7. 2-Phosphoglycolate phosphohydrolase, EC 3.1.3.18
   H2O + 2-Phosphoglycolate -> Phosphate + Glycolate  (cytosol)
   Genes: 47715__SBML_DOT`SBML_DOT__peg_._1766

8. hydroxypyruvate carboxy-lyase (glycolaldehyde-forming), EC 4.1.1.40
   H+ + Hydroxypyruvate <-> CO2 + Glycolaldehyde  (cytosol)
   Genes: 47715__SBML_DOT`SBML_DOT__peg_._2447 or 47715__SBML_DOT`SBML_DOT__peg_._2448

Subsystem: Glyoxylate and dicarboxylate metabolism